One subsystem of Model Exported from COBRA Toolbox (emilpaulitz/PCM), a genome-scale metabolic model of Arabidopsis thaliana: 5 reactions and 8 genes.

reaction | equation | compartment | EC | gene rule | PMID
L-glutamine amidohydrolase | H2O, water + Glutamine => Ammonia + Glutamate | chloroplast | 1.4.7.1, 2.6.1.85, 6.3.4.2, 6.3.5.5 | lcl_NC_033798.1_prot_XP_020265088.1_3387 or lcl_NC_033798.1_prot_XP_020265089.1_3388 or lcl_NC_033798.1_prot_XP_020265090.1_3389 | -
L-ornithine:2-oxo-acid aminotransferase | alpha-Ketoglutarate, 2-Oxoglutarate + L-Ornithine + H+, proton <=> Glutamate + L-glutamic | chloroplast | 2.6.1.13 | GRMZM2G119583_T02.CDS or GRMZM2G119583_T01.CDS or GRMZM2G005973_T01.CDS | -
(spontaneous) | L-glutamic <=> H2O, water + H+, proton + (S)-1-pyrroline-5-carboxylate | chloroplast | - | - | -
L-arginine amidinohydrolase | H2O, water + L-Arginine <=> L-Ornithine + Urea | chloroplast | 3.5.3.1 | ARGAH2 | -
Carbamoyl-phosphate:L-ornithine carbamoyltransferase | L-Ornithine + Carbamoyl phosphate <=> Orthophosphate + L-Citrulline | chloroplast | 2.1.3.3 | LOC109828936 | -

Subsystem: MetaCyc:L-citrulline biosynthesis